One subsystem of Generated from BioCyc Pathway/Genome Database (Guilouf/Stage_IRISA), a genome-scale metabolic model of Bacillus subtilis subsp. subtilis str. 168: 4 reactions and 4 genes.

1. Deamino-NAD+:ammonia ligase (AMP-forming), EC 6.3.1.5
   ammonium + ATP + nicotinate adenine dinucleotide => H+ + AMP + diphosphate + NAD+  (CCO-CYTOSOL)
   Genes: nadE

2. L-aspartate oxidase, EC 1.4.3.16
   L-aspartate + oxygen => H+ + 2-iminosuccinate + hydrogen peroxide  (CCO-CYTOSOL)
   Genes: nadB

3. quinolinate synthase, EC 2.5.1.72
   2-iminosuccinate + dihydroxyacetone phosphate => quinolinate + 2 H2O + phosphate  (CCO-CYTOSOL)
   Genes: nadA

4. Nicotinate-nucleotide:pyrophosphate phosphoribosyltransferase, EC 2.4.2.19
   5-phospho-alpha-D-ribose 1-diphosphate + quinolinate + 2 H+ => beta-nicotinate D-ribonucleotide + diphosphate + CO2  (CCO-CYTOSOL)
   Genes: nadC

Genes: nadC, nadA, nadE, nadB

Subsystem: NAD de novo biosynthesis I (from aspartate)